Nitrogen metabolism in Acaryochloris marina MBIC11017
Subsystem of Acaryochloris marina MBIC11017 (bernardnguyen/RetSynth), a genome-scale metabolic model of Acaryochloris marina MBIC11017. It holds 5 reactions and 3 genes.
The model file names no subsystems; reactions are grouped by the subsystem or pathway that their identifiers have in BiGG, VMH, KEGG or MetaCyc, so a group may be only a fragment of its pathway.

reaction | equation | compartment | EC | gene rule | PMID
Ammonia:ferredoxin oxidoreductase | 2 H2O + NH3 + 6 Oxidizedferredoxin <=> 8 H+ + Nitrite + 6 Reducedferredoxin | cytosol | 1.7.7.1 | 329726_._14_._peg_._2752 | -
ammonium-hydroxide:NADP+ oxidoreductase | 3 NADH + 5 H+ + Nitrite => 2 H2O + 3 NAD + NH3 | cytosol | 1.6.6.-, 1.7.1.15, 1.7.1.4 | 329726_._14_._peg_._2972 | -
Nitrite reductase (NAD(P)H) | 3 NADPH + 5 H+ + Nitrite => 2 H2O + 3 NADP + NH3 | cytosol | 1.7.1.4 | 329726_._14_._peg_._2972 | -
Cyanate C-N-lyase | H+ + H2CO3 + Cyanate <=> CO2 + Carbamate | cytosol | 4.2.1.104 | 329726_._14_._peg_._4793 | -
carbamate hydro-lyase | 2 H+ + Carbamate <=> CO2 + NH3 | cytosol | 3.5.1.110, 4.2.1.104 | 329726_._14_._peg_._4793 | -

Genes: 329726_._14_._peg_._2972, 329726_._14_._peg_._4793, 329726_._14_._peg_._2752